L-Ndelta-acetylornithine biosynthesis in an organism or community that the file does not name
Subsystem of filtered-Reactions.tbl (DriesClose/Validation-PaRMMoSaHN), a genome-scale metabolic model of an organism or community that the file does not name. It holds 3 reactions and 2 genes.

1. ATP:L-glutamate 5-phosphotransferase (rxn00179_c0), EC 2.7.2.11
   ATP + L-Glutamate <=> ADP + L-Glutamyl 5-phosphate  (cytosol)
   Genes: MAHDIM_09070

2. L-glutamate-5-semialdehyde:NADP+ 5-oxidoreductase (phosphorylating) (rxn02373_c0), EC 1.2.1.41
   H+ + NADPH + L-Glutamyl 5-phosphate => Phosphate + NADP + L-Glutamate5-semialdehyde  (cytosol)
   Genes: MAHDIM_09065

3. (S)-4-Amino-5-oxopentanoate:NADP+ 5-oxidoreductase (rxn02990_c0), EC 1.2.1.41
   NADPH + L-Glutamyl 1-phosphate => Phosphate + NADP + L-Glutamate1-semialdehyde  (cytosol)
   Genes: MAHDIM_09065